# Butanoate metabolism - Zymomonas mobilis subsp. pomaceae ATCC 29192
KEGG pathway zmp00650
Organism: Zymomonas mobilis subsp. pomaceae ATCC 29192 (Prokaryotes > Bacteria > Alphaproteobacteria > Zymomonas)
Genes are placed on KEGG's reference pathway by orthology. The organism may not use every step.
Class: Metabolism > Carbohydrate metabolism

[Reactions]
  Succinate semialdehyde => Succinate. Succinate semialdehyde + NAD+ + H2O <=> Succinate + NADH + H+ (R00713, EC 1.2.1.16). Catalysed by succinate-semialdehyde dehydrogenase / glutarate-semialdehyde dehydrogenase: Zymop_1090, Zymop_1367.
  Succinate semialdehyde => Succinate. Succinate semialdehyde + NADP+ + H2O <=> Succinate + NADPH + H+ (R00714, EC 1.2.1.16, 1.2.1.79). Catalysed by succinate-semialdehyde dehydrogenase / glutarate-semialdehyde dehydrogenase: Zymop_1090, Zymop_1367.
  Pyruvate => Acetyl-CoA. Acetyl-CoA + Formate <=> CoA + Pyruvate (R00212, EC 2.3.1.54). Catalysed by formate C-acetyltransferase: Zymop_1543.
  Pyruvate => (S)-2-Acetolactate. (S)-2-Acetolactate + CO2 <=> 2 Pyruvate (R00226, EC 2.2.1.6). Catalysed by acetolactate synthase I/II/III large subunit: Zymop_0157, Zymop_0545; acetolactate synthase I/III small subunit: Zymop_0156.
  Diacetyl => (S)-Acetoin. Diacetyl + NADH + H+ <=> (S)-Acetoin + NAD+ (R09078, EC 1.1.1.304). Catalysed by meso-butanediol dehydrogenase / (S,S)-butanediol dehydrogenase / diacetyl reductase: Zymop_0872.
  (S)-Acetoin <=> (S,S)-Butane-2,3-diol. (S,S)-Butane-2,3-diol + NAD+ <=> (S)-Acetoin + NADH + H+ (R03707, EC 1.1.1.76). Catalysed by meso-butanediol dehydrogenase / (S,S)-butanediol dehydrogenase / diacetyl reductase: Zymop_0872.
  meso-2,3-Butanediol <=> (R)-Acetoin. meso-2,3-Butanediol + NAD+ <=> (R)-Acetoin + NADH + H+ (R10505, EC 1.1.1.-). Catalysed by meso-butanediol dehydrogenase / (S,S)-butanediol dehydrogenase / diacetyl reductase: Zymop_0872.
